Path2Models BMID000000142729: Sulfur metabolism
Organism: Mycobacterium canettii CIPT 140070008
15 reactions and 13 genes.
The model assigns no subsystems; reactions are grouped by the KEGG pathway of their KEGG reaction, so a group may be only a fragment of its pathway. Arrows are two-way because the pipeline did not curate directions.

1. O3-acetyl-L-serine:hydrogen-sulfide 2-amino-2-carboxyethyltransferase, EC 2.5.1.47, 2.5.1.49, 2.5.1.65, 4.2.99.8
   acetate + L-cysteine zwitterion ⇌ O-acetyl-L-serine zwitterion + hydrogen sulfide  (intracellular)
   Genes: BN43_20299 or BN43_30435 or BN43_31595 or BN43_90190

2. acetyl-CoA:L-serine O-acetyltransferase, EC 2.3.1.30
   CoA + O-acetyl-L-serine zwitterion ⇌ acetyl-CoA(4-) + L-serine  (intracellular)
   Genes: BN43_31596

3. O4-succinyl-L-homoserine:hydrogen sulfide S-(3-amino-3-carboxypropyl)transferase, EC 2.5.1.-, 2.5.1.48, 4.2.99.9
   O-succinyl-L-homoserinate(1-) + hydrogen sulfide ⇌ homocysteine zwitterion + succinate(2-)  (intracellular)
   Genes: BN43_10424

4. Taurine, 2-oxoglutarate:O2 oxidoreductase (sulfite-forming), EC 1.14.11.17
   CO(2) + ammonioacetaldehyde + succinate(2-) + HSO(3)(-) ⇌ 2-oxoglutarate + taurine + dioxygen  (intracellular)
   Genes: BN43_70059

5. Sulfite:oxygen oxidoreductase, EC 1.8.3.1
   H2O + dioxygen + HSO(3)(-) ⇌ H(+) + hydrogen peroxide + sulfate  (intracellular)
   Genes: BN43_30891

6. ATP:sulfate adenylyltransferase, EC 2.7.7.4
   H(+) + ATP + sulfate ⇌ diphosphate(3-) + adenosine 5'-phosphosulfate  (intracellular)
   Genes: BN43_30365 or BN43_30366

7. ATP:adenylylsulfate 3'-phosphotransferase, EC 2.7.1.25
   H(+) + 3'-phosphoadenosine-5'-phosphosulfate + ADP ⇌ adenosine 5'-phosphosulfate + ATP  (intracellular)
   Genes: BN43_30366 or BN43_31348

8. 3'-Phospho-5'-adenylyl sulfate 3'-phosphohydrolase, EC 3.1.3.7
   H2O + 3'-phosphoadenosine-5'-phosphosulfate ⇌ adenosine 5'-phosphosulfate + phosphate  (intracellular)
   Genes: BN43_31348 or BN43_30366

9. ADP:sulfate adenylyltransferase, EC 2.7.7.5
   H(+) + sulfate + ADP ⇌ adenosine 5'-phosphosulfate + phosphate  (intracellular)
   Genes: BN43_30365 or BN43_30366

10. Adenylylsulfate sulfohydrolase, EC 3.6.2.1
   H2O + adenosine 5'-phosphosulfate ⇌ 2 H(+) + AMP + sulfate  (intracellular)
   Genes: BN43_30365 or BN43_30366

11. Sulfite:ferricytochrome-c oxidoreductase, EC 1.8.2.1
   H2O + 2 ferricytochrome c + HSO(3)(-) ⇌ 2 H(+) + 2 ferrocytochrome c + sulfate  (intracellular)
   Genes: BN43_30891

12. Hydrogen-sulfide:ferredoxin oxidoreductase, EC 1.8.7.1
   8 H(+) + 3 reduced ferredoxin + HSO(3)(-) ⇌ 3 oxidized ferredoxin + 3 H2O + hydrogen sulfide  (intracellular)
   Genes: BN43_40038

13. hydrogen-sulfide:NADP+ oxidoreductase, EC 1.8.1.2, 1.8.2.2
   3 H2O + 3 NADP(+) + hydrogen sulfide ⇌ 3 H(+) + 3 NADPH + HSO(3)(-)  (intracellular)
   Genes: BN43_40038

14. adenosine 3',5'-bisphosphate,sulfite:oxidized-thioredoxin oxidoreductase (3'-phosphoadenosine-5'-phosphosulfate -forming), EC 1.8.4.8
   H(+) + thioredoxin disulfide + adenosine 3',5'-bisphosphate + HSO(3)(-) ⇌ thioredoxin + 3'-phosphoadenosine-5'-phosphosulfate  (intracellular)
   Genes: BN43_40039

15. hydrogen-sulfide:acceptor oxidoreductase, EC 1.8.99.1
   3 H2O + hydrogen sulfide + an oxidized electron acceptor ⇌ 6 H(+) + AH2 + HSO(3)(-)  (intracellular)
   Genes: BN43_40038

Genes: BN43_30365, BN43_30366, BN43_31348, BN43_10424, BN43_20299, BN43_30435, BN43_31595, BN43_90190, BN43_31596, BN43_70059, BN43_40038, BN43_40039, BN43_30891